Soybean_GSMM (LucianaMartins26/DielModels): farnesylcysteine salvage pathway
Organism: an organism or community that the file does not name
3 reactions and 2 genes.
The model file names no subsystems; reactions are grouped by the subsystem or pathway that their identifiers have in BiGG, VMH, KEGG or MetaCyc, so a group may be only a fragment of its pathway.

- S-(2E,6E)-farnesyl-L-cysteine + oxygen + H2O => (2E,6E)-farnesal + L-cysteine + hydrogen peroxide in the cytosol. FC lyase, encoded by GN7V-46057.
- (2E,6E)-farnesol + CTP => CDP + 2-trans,-6-trans-farnesyl monophosphate + H+ in the cytosol. CTP:2-trans,6-trans-farnesol O-phosphotransferase, encoded by GN7V-58059.
- 2-trans,-6-trans-farnesyl monophosphate + CTP => CDP + (2E,6E)-farnesyl diphosphate in the cytosol. CTP:farnesyl-phosphate phosphotransferase, no gene assigned.